Lysine biosynthesis in Eggerthella sp. CAG:1427 (metagenomic species pangenome msp_1217)
Subsystem of Gut microbiome atlas model msp_1217, a genome-scale metabolic model of Eggerthella sp. CAG:1427 (metagenomic species pangenome msp_1217). It holds 14 reactions.
The model file names no subsystems; reactions are grouped by the subsystem or pathway that their identifiers have in BiGG, VMH, KEGG or MetaCyc, so a group may be only a fragment of its pathway.

- 2-Oxoglutarate + L-2-Aminoadipate <-> L-Glutamate + 2-Oxoadipate in the cytosol. L-2-Aminoadipate:2-oxoglutarate aminotransferase (EC 2.6.1.39), no gene assigned.
- 2-Oxoglutarate + N-acetyl-LL-2,6-diaminopimelate <-> L-Glutamate + L-2-Acetamido-6-oxopimelate in the cytosol. Acetyl-L,L-diaminopimelate aminotransferase (EC 2.6.1.-), no gene assigned.
- 2-Oxoglutarate + N-Succinyl-L-2,6-diaminopimelate <-> L-Glutamate + N-Succinyl-L-2-amino-6-oxopimelate in the cytosol. N-Succinyl-L-2,6-diaminoheptanedioate:2-ocoglytarate (EC 2.6.1.17), no gene assigned.
- H2O + Acetyl-CoA + tetrahydrodipicolinate <-> CoA + L-2-Acetamido-6-oxopimelate in the cytosol. Acetyl-CoA:L-2,3,4,5-tetrahydrodipicolinate N2-acetyltransferase (EC 2.3.1.89), no gene assigned.
- H2O + N-acetyl-LL-2,6-diaminopimelate -> Acetate + LL-2,6-Diaminopimelate in the cytosol. N6-Acetyl-LL-2,6-diaminoheptanedioate amidohydrolase (EC 3.5.1.47), no gene assigned.
- H2O + N-Succinyl-L-2,6-diaminopimelate <-> Succinate + LL-2,6-Diaminopimelate in the cytosol. N-Succinyl-LL-2,6-diaminoheptanedioate amidohydrolase (EC 3.5.1.18), no gene assigned.
- LL-2,6-Diaminopimelate <-> meso-2,6-Diaminopimelate in the cytosol. LL-2,6-Diaminoheptanedioate 2-epimerase (EC 5.1.1.7), no gene assigned.
- H+ + meso-2,6-Diaminopimelate -> CO2 + L-Lysine in the cytosol. meso-2,6-Diaminoheptanedioate carboxy-lyase (EC 4.1.1.20), no gene assigned.
- H2O + NADP + meso-2,6-Diaminopimelate <-> NADPH + NH3 + H+ + L-2-Amino-6-oxopimelate in the cytosol. meso-2,6-diaminoheptanedioate:NADP+ oxidoreductase (deaminating) (EC 1.4.1.16), no gene assigned.
- ATP + meso-2,6-Diaminopimelate + UDP-N-acetylmuramoyl-L-alanyl-D-glutamate -> ADP + Phosphate + H+ + UDP-N-acetylmuramoyl-L-alanyl-D-gamma-glutamyl-meso-2-6-diaminopimelate in the cytosol. UDP-N-acetylmuramoyl-L-alanyl-D-glutamate:meso-2,6- (EC 6.3.2.13), no gene assigned.
- ATP + Ala-Ala + UDP-N-acetylmuramoyl-L-alanyl-D-gamma-glutamyl-meso-2-6-diaminopimelate -> ADP + Phosphate + H+ + UDP-N-acetylmuramoyl-L-alanyl-D-glutamyl-6-carboxy-L-lysyl-D-alanyl- D-alanine in the cytosol. UDP-N-acetylmuramoyl-L-alanyl-D-glutamyl-meso-2,6- (EC 6.3.2.10, 6.3.2.15), no gene assigned.
- 2-Oxoglutarate + LL-2,6-Diaminopimelate -> H2O + L-Glutamate + H+ + tetrahydrodipicolinate in the cytosol. LL-2,6-diaminoheptanedioate:2-oxoglutarate aminotransferase (EC 2.6.1.83), no gene assigned.
- NAD + tetrahydrodipicolinate <-> NADH + H+ + Dihydrodipicolinate in the cytosol. 2,3,4,5-Tetrahydrodipicolinate:NAD+ oxidoreductase (EC 1.3.1.26), no gene assigned.
- NADP + tetrahydrodipicolinate <-> NADPH + H+ + Dihydrodipicolinate in the cytosol. 2,3,4,5-Tetrahydrodipicolinate:NADP+ oxidoreductase (EC 1.3.1.26), no gene assigned.